# Metabolic pathways - Streptomyces sp. 769 (part 6 of 10)
KEGG pathway stre01100
Organism: Streptomyces sp. 769 (Prokaryotes > Bacteria > Actinomycetota > Streptomyces)
Projected from a reference pathway through KEGG orthologs, so not all of it need apply to this organism.

Guanine ribonucleotide degradation, GMP => Urate (module M00959, partly present)
4) Xanthine <=> Urate. Reaction R02103 (GZL_02688, GZL_08524, GZL_02689, GZL_08525, GZL_02690, GZL_08526), as in step 1 of module M00546.

Thiamine salvage pathway, HMP/HET => TMP (module M00899, partly present)
1) 5-(2-Hydroxyethyl)-4-methylthiazole <=> 4-Methyl-5-(2-phosphooxyethyl)thiazole. Reaction R04448. No gene is listed for this step.
2) New starting compound: 4-Amino-5-hydroxymethyl-2-methylpyrimidine <=> 4-Amino-2-methyl-5-(phosphooxymethyl)pyrimidine. ATP + 4-Amino-5-hydroxymethyl-2-methylpyrimidine <=> ADP + 4-Amino-2-methyl-5-(phosphooxymethyl)pyrimidine (R03471, EC 2.7.1.49). Catalysed by hydroxymethylpyrimidine/phosphomethylpyrimidine kinase: GZL_03173.
3) 4-Amino-2-methyl-5-(phosphooxymethyl)pyrimidine <=> 4-Amino-5-hydroxymethyl-2-methylpyrimidine diphosphate. Reaction R04509 (GZL_03173), as in step 7 of module M00895.
4) 4-Amino-5-hydroxymethyl-2-methylpyrimidine diphosphate + 4-Methyl-5-(2-phosphooxyethyl)thiazole <=> Thiamin monophosphate. 4-Amino-5-hydroxymethyl-2-methylpyrimidine diphosphate + 4-Methyl-5-(2-phosphooxyethyl)thiazole <=> Diphosphate + Thiamin monophosphate (R03223, EC 2.5.1.3). Catalysed by thiamine-phosphate pyrophosphorylase: GZL_06412.

GABA biosynthesis, eukaryotes, putrescine => GABA (module M00135, partly present)
1) Putrescine <=> N-Acetylputrescine. Reaction R01156. No gene is listed for this step.
2) N-Acetylputrescine <=> N4-Acetylaminobutanal. N-Acetylputrescine + H2O + Oxygen <=> N4-Acetylaminobutanal + Ammonia + Hydrogen peroxide (R04025, EC 1.4.3.4). Catalysed by monoamine oxidase: GZL_00708, GZL_02744.
3) N4-Acetylaminobutanal <=> 4-Acetamidobutanoate. N4-Acetylaminobutanal + NAD+ + H2O <=> 4-Acetamidobutanoate + NADH + H+ (R05050, EC 1.2.1.3). Catalysed by aldehyde dehydrogenase (NAD+): GZL_00290, GZL_00686, GZL_03769, GZL_04301, GZL_06181, GZL_06821.
4) 4-Acetamidobutanoate <=> 4-Aminobutanoate. Reaction R01987. No gene is listed for this step.

Acylglycerol degradation (module M00098, partly present)
1) Triacylglycerol <=> 1,2-Diacyl-sn-glycerol. Triacylglycerol + H2O <=> 1,2-Diacyl-sn-glycerol + Fatty acid (R02250, EC 3.1.1.3). Catalysed by triacylglycerol lipase: GZL_00862, GZL_02692, GZL_08764.
2) 1,2-Diacyl-sn-glycerol <=> 1-Acylglycerol. 1,2-Diacyl-sn-glycerol + H2O <=> 1-Acylglycerol + Fatty acid (R02687, EC 3.1.1.3). Catalysed by triacylglycerol lipase: GZL_00862, GZL_02692, GZL_08764.
3) 1-Acylglycerol <=> Glycerol. Reaction R01351. No gene is listed for this step.

Assimilatory nitrate reduction, nitrate => ammonia (module M00531, partly present)
1) Nitrate <=> Nitrite. Nitrite + Acceptor + H2O <=> Nitrate + Reduced acceptor (R00798, EC 1.7.99.-). Catalysed by assimilatory nitrate reductase electron transfer subunit: GZL_05934; assimilatory nitrate reductase catalytic subunit: GZL_05958.
2) Nitrite <=> Ammonia. Ammonia + 3 NAD+ + 2 H2O <=> Nitrite + 3 NADH + 3 H+ (R00787, EC 1.7.1.15). Catalysed by nitrite reductase (NADH) large subunit: GZL_05933; nitrite reductase (NADH) small subunit: GZL_05932.

Toluene degradation, toluene => benzoate (module M00538, partly present)
1) Toluene <=> Benzyl alcohol. Reaction R02550. No gene is listed for this step.
2) Benzyl alcohol <=> Benzaldehyde. Benzyl alcohol + NAD+ <=> Benzaldehyde + NADH + H+ (R01763, EC 1.1.1.90). Catalysed by aryl-alcohol dehydrogenase: GZL_08631.
3) Benzaldehyde <=> Benzoate. Benzaldehyde + NAD+ + H2O <=> Benzoate + NADH + H+ (R01419, EC 1.2.1.28). Catalysed by benzaldehyde dehydrogenase (NAD): GZL_02781.

dTDP-D-desosamine biosynthesis (module M00797, partly present)
1) dTDP-4-oxo-6-deoxy-D-glucose <=> dTDP-4-amino-4,6-dideoxy-D-glucose. dTDP-4-amino-4,6-dideoxy-D-glucose + 2-Oxoglutarate <=> dTDP-4-oxo-6-deoxy-D-glucose + L-Glutamate (R02773, EC 2.6.1.33). Catalysed by dTDP-4-amino-4,6-dideoxy-D-glucose transaminase: GZL_03714.
2) dTDP-4-amino-4,6-dideoxy-D-glucose <=> dTDP-3-oxo-4,6-dideoxy-D-glucose. dTDP-4-amino-4,6-dideoxy-D-glucose + S-Adenosyl-L-methionine + Reduced acceptor <=> dTDP-3-oxo-4,6-dideoxy-D-glucose + Ammonia + L-Methionine + 5'-Deoxyadenosine + Acceptor (R08583, EC 4.3.1.30). Catalysed by dTDP-4-amino-4,6-dideoxy-D-glucose ammonia-lyase: GZL_03702.
3) dTDP-3-oxo-4,6-dideoxy-D-glucose <=> dTDP-3-amino-3,4,6-trideoxy-D-glucose. Reaction R06426. No gene is listed for this step.
4) dTDP-3-amino-3,4,6-trideoxy-D-glucose <=> dTDP-D-desosamine. Reaction R06427. No gene is listed for this step.

dTDP-L-olivose biosynthesis (module M00801, partly present)
1) dTDP-4-oxo-6-deoxy-D-glucose <=> dTDP-3,4-dioxo-2,6-dideoxy-D-glucose. dTDP-4-oxo-6-deoxy-D-glucose <=> dTDP-3,4-dioxo-2,6-dideoxy-D-glucose + H2O (R05518, EC 4.2.1.159). Catalysed by dTDP-4-dehydro-6-deoxy-alpha-D-glucopyranose 2,3-dehydratase: GZL_01620.
2) dTDP-3,4-dioxo-2,6-dideoxy-D-glucose <=> dTDP-4-oxo-2,6-dideoxy-D-glucose. dTDP-3,4-dioxo-2,6-dideoxy-D-glucose + NADPH + H+ <=> dTDP-4-oxo-2,6-dideoxy-D-glucose + NADP+ (R05526, EC 1.1.1.384). Catalysed by dTDP-3,4-didehydro-2,6-dideoxy-alpha-D-glucose 3-reductase: GZL_01617.
3) dTDP-4-oxo-2,6-dideoxy-D-glucose <=> dTDP-4-oxo-2,6-dideoxy-L-mannose. Reaction R08597. No gene is listed for this step.
4) dTDP-4-oxo-2,6-dideoxy-L-mannose <=> dTDP-L-olivose. Reaction R06434. No gene is listed for this step.

D-Arginine racemization, D-arginine => L-arginine (module M00947, partly present)
1) D-Arginine <=> 5-Guanidino-2-oxopentanoate. Reaction R11018. No gene is listed for this step.
2) 5-Guanidino-2-oxopentanoate <=> L-Arginine. 5-Guanidino-2-oxopentanoate + NADH + H+ + Ammonia <=> L-Arginine + NAD+ + H2O (R11031, EC 1.4.1.25). Catalysed by L-arginine dehydrogenase: GZL_01015. Alternatively: 5-Guanidino-2-oxopentanoate + NADPH + H+ + Ammonia <=> L-Arginine + NADP+ + H2O (R11032, EC 1.4.1.25). Catalysed by L-arginine dehydrogenase: GZL_01015.

Further reactions
  (25R)-3alpha,7alpha,12alpha-Trihydroxy-5beta-cholestan-26-oyl-CoA <=> (25S)-3alpha,7alpha,12alpha-Trihydroxy-5beta-cholestan-26-oyl-CoA (R08734, EC 5.1.99.4). Catalysed by alpha-methylacyl-CoA racemase: GZL_02027.
  (25R)-3alpha,7alpha-Dihydroxy-5beta-cholestanoyl-CoA <=> (25S)-3alpha,7alpha-Dihydroxy-5beta-cholestanoyl-CoA (R08739, EC 5.1.99.4). Catalysed by alpha-methylacyl-CoA racemase: GZL_02027.
  3-Oxopropanoate <=> 3-Hydroxypropanoate. 3-Hydroxypropanoate + NADP+ <=> 3-Oxopropanoate + NADPH + H+ (R09289, EC 1.1.1.-). Catalysed by 3-hydroxypropanoate dehydrogenase: GZL_03621.
  3-Hydroxypropionyl-CoA <=> Propenoyl-CoA. 3-Hydroxypropionyl-CoA <=> Propenoyl-CoA + H2O (R03045, EC 4.2.1.17). Catalysed by enoyl-CoA hydratase: GZL_02173, GZL_03298, GZL_08099; 3-hydroxyacyl-CoA dehydrogenase / enoyl-CoA hydratase / 3-hydroxybutyryl-CoA epimerase: GZL_02023.
  (3S)-Citramalyl-CoA <=> Acetyl-CoA + Pyruvate (R00237, EC 4.1.3.25). Catalysed by malyl-CoA/(S)-citramalyl-CoA lyase: GZL_04819.
  Long-chain trans-2-enoyl-[acyl-carrier protein] => Long-chain acyl-[acyl-carrier protein]. Long-chain acyl-[acyl-carrier protein] + NAD+ <=> Long-chain trans-2-enoyl-[acyl-carrier protein] + NADH + H+ (R13261, EC 1.3.1.118). Catalysed by meromycolic acid enoyl-[acyl-carrier protein] reductase: GZL_06698.
  Very-long-chain trans-2-enoyl-[acyl-carrier protein] => Very-long-chain acyl-[acyl-carrier protein]. Very-long-chain acyl-[acyl-carrier protein] + NAD+ <=> Very-long-chain trans-2-enoyl-[acyl-carrier protein] + NADH + H+ (R13265, EC 1.3.1.118). Catalysed by meromycolic acid enoyl-[acyl-carrier protein] reductase: GZL_06698.
  Ultra-long-chain mono-unsaturated trans-2-enoyl-[acyl-carrier protein] <=> Ultra-long-chain mono-unsaturated acyl-[acyl-carrier protein]. Ultra-long-chain mono-unsaturated acyl-[acyl-carrier protein] + NAD+ <=> Ultra-long-chain mono-unsaturated trans-2-enoyl-[acyl-carrier protein] + NADH + H+ (R13269, EC 1.3.1.118). Catalysed by meromycolic acid enoyl-[acyl-carrier protein] reductase: GZL_06698.
  Ultra-long-chain di-unsaturated trans-2-enoyl-[acyl-carrier protein] <=> Ultra-long-chain di-unsaturated acyl-[acyl-carrier protein]. Ultra-long-chain di-unsaturated acyl-[acyl-carrier protein] + NAD+ <=> Ultra-long-chain di-unsaturated trans-2-enoyl-[acyl-carrier protein] + NADH + H+ (R13273, EC 1.3.1.118). Catalysed by meromycolic acid enoyl-[acyl-carrier protein] reductase: GZL_06698.
  2-Hydroxymuconate <=> gamma-Oxalocrotonate (R03966, EC 5.3.2.6). Catalysed by 4-oxalocrotonate tautomerase: GZL_01655, GZL_01793, GZL_p00205.
  2-Hydroxy-5-methyl-cis,cis-muconate <=> 2-Oxo-5-methyl-cis-muconate (R05389, EC 5.3.2.6). Catalysed by 4-oxalocrotonate tautomerase: GZL_01655, GZL_01793, GZL_p00205.
  OPC8-CoA <=> trans-2-Enoyl-OPC8-CoA. OPC8-CoA + FAD <=> trans-2-Enoyl-OPC8-CoA + FADH2 (R07888, EC 1.3.3.6). Catalysed by acyl-CoA oxidase: GZL_08643.
  3-Oxo-OPC8-CoA <=> OPC6-CoA. OPC6-CoA + Acetyl-CoA <=> CoA + 3-Oxo-OPC8-CoA (R07891, EC 2.3.1.16). Catalysed by acetyl-CoA acyltransferase: GZL_02787, GZL_06201.
  OPC6-CoA <=> trans-2-Enoyl-OPC6-CoA. OPC6-CoA + FAD <=> trans-2-Enoyl-OPC6-CoA + FADH2 (R07892, EC 1.3.3.6). Catalysed by acyl-CoA oxidase: GZL_08643.
  3-Oxo-OPC6-CoA <=> OPC4-CoA. OPC4-CoA + Acetyl-CoA <=> CoA + 3-Oxo-OPC6-CoA (R07895, EC 2.3.1.16). Catalysed by acetyl-CoA acyltransferase: GZL_02787, GZL_06201.
  OPC4-CoA <=> trans-2-Enoyl-OPC4-CoA. OPC4-CoA + FAD <=> trans-2-Enoyl-OPC4-CoA + FADH2 (R07896, EC 1.3.3.6). Catalysed by acyl-CoA oxidase: GZL_08643.
  3-Oxo-OPC4-CoA <=> (+)-7-Isojasmonic acid CoA. (+)-7-Isojasmonic acid CoA + Acetyl-CoA <=> CoA + 3-Oxo-OPC4-CoA (R07899, EC 2.3.1.16). Catalysed by acetyl-CoA acyltransferase: GZL_02787, GZL_06201.
  2-Oxoglutarate <=> L-Glutamate. L-Glutamate + NADP+ + H2O <=> 2-Oxoglutarate + Ammonia + NADPH + H+ (R00248, EC 1.4.1.13, 1.4.1.4). Catalysed by glutamate dehydrogenase (NADP+): GZL_03257; glutamate synthase (NADPH) large chain: GZL_06493; glutamate synthase (NADPH) small chain: GZL_06494.
  D-Erythrose 4-phosphate + Glycerone phosphate <=> Sedoheptulose 1,7-bisphosphate. Sedoheptulose 1,7-bisphosphate <=> Glycerone phosphate + D-Erythrose 4-phosphate (R01829, EC 4.1.2.13). Catalysed by fructose-bisphosphate aldolase, class II: GZL_02036, GZL_04844.
  S-Adenosylmethioninamine <=> 5'-Methylthioadenosine. S-Adenosylmethioninamine + Putrescine <=> 5'-Methylthioadenosine + Spermidine (R01920, EC 2.5.1.16). Catalysed by spermidine synthase: GZL_04840.
  5'-Methylthioadenosine <=> S-Methyl-5-thio-D-ribose 1-phosphate. 5'-Methylthioadenosine + Orthophosphate <=> Adenine + S-Methyl-5-thio-D-ribose 1-phosphate (R01402, EC 2.4.2.28). Catalysed by 5'-methylthioadenosine phosphorylase: GZL_05253; purine-nucleoside/S-methyl-5'-thioadenosine phosphorylase / adenosine deaminase: GZL_06439.
  S-Methyl-5-thio-D-ribose 1-phosphate <=> S-Methyl-5-thio-D-ribulose 1-phosphate (R04420, EC 5.3.1.23). Catalysed by methylthioribose-1-phosphate isomerase: GZL_05447.
  Geranylgeranyl diphosphate <=> Prephytoene diphosphate. 2 Geranylgeranyl diphosphate <=> Diphosphate + Prephytoene diphosphate (R02065, EC 2.5.1.32). Catalysed by 15-cis-phytoene synthase: GZL_00608, GZL_01985.
  Prephytoene diphosphate <=> 15-cis-Phytoene. Prephytoene diphosphate <=> Diphosphate + 15-cis-Phytoene (R04218, EC 2.5.1.32). Catalysed by 15-cis-phytoene synthase: GZL_00608, GZL_01985.
  (S)-3-Hydroxy-3-methylglutaryl-CoA <=> (R)-Mevalonate. (R)-Mevalonate + CoA + 2 NADP+ <=> (S)-3-Hydroxy-3-methylglutaryl-CoA + 2 NADPH + 2 H+ (R02082, EC 1.1.1.34). Catalysed by hydroxymethylglutaryl-CoA reductase (NADPH): GZL_00237.
  trans-Anhydromevalonate 5-phosphate <=> Isopentenyl phosphate. trans-Anhydromevalonate 5-phosphate <=> Isopentenyl phosphate + CO2 (R12895, EC 4.1.1.126). Catalysed by flavin prenyltransferase: GZL_04976, GZL_07101.
  Chorismate <=> 2-Amino-2-deoxyisochorismate. 2-Amino-2-deoxyisochorismate + L-Glutamate <=> Chorismate + L-Glutamine (R08956, EC 2.6.1.86). Catalysed by 2-amino-4-deoxychorismate synthase: GZL_06398.
  Dolichyl phosphate D-mannose + [Protein]-L-serine <=> (Man)1 (Ser/Thr)1. Dolichyl phosphate D-mannose + [Protein]-L-serine <=> Dolichyl phosphate + G13027 (R07620, EC 2.4.1.109). Catalysed by dolichyl-phosphate-mannose-protein mannosyltransferase: GZL_05299.
  L-Lysine <=> D-Lysine (R00460, EC 5.1.1.10). Catalysed by amino-acid racemase: GZL_08391.
  L-2-Aminoadipate 6-semialdehyde <=> L-2-Aminoadipate (R13037). Catalysed by L-aminoadipate-semialdehyde dehydrogenase: GZL_07372.
  L-2-Aminoadipate <=> 2-Oxoadipate. L-2-Aminoadipate + 2-Oxoglutarate <=> 2-Oxoadipate + L-Glutamate (R01939, EC 2.6.1.39). Catalysed by 2-aminoadipate transaminase: GZL_05193.
  Pretetramid <=> 6-Methylpretetramide. S-Adenosyl-L-methionine + Pretetramid <=> S-Adenosyl-L-homocysteine + 6-Methylpretetramide (R09189, EC 2.1.1.-). Catalysed by C-methyltransferase: GZL_07664.
  2-Phosphoglycolate <=> Glycolate. 2-Phosphoglycolate + H2O <=> Glycolate + Orthophosphate (R01334, EC 3.1.3.18). Catalysed by phosphoglycolate phosphatase: GZL_02812, GZL_04011.
  Glycolate + Oxygen <=> Glyoxylate + Hydrogen peroxide (R00475, EC 1.1.3.15). Catalysed by glycolate dehydrogenase FAD-linked subunit: GZL_05533.
  Glyoxylate + L-Glutamate <=> 2-Oxoglutarate + Glycine. Glycine + 2-Oxoglutarate <=> Glyoxylate + L-Glutamate (R00372, EC 2.6.1.-). Catalysed by 2-aminoadipate transaminase: GZL_05193.
  Glyoxylate <=> Glycine. L-Alanine + Glyoxylate <=> Pyruvate + Glycine (R00369, EC 2.6.1.-). Catalysed by 2-aminoadipate transaminase: GZL_05193.
  D-Ribulose 1-phosphate <=> Glycerone phosphate. D-Ribulose 1-phosphate <=> Glycerone phosphate + Glycolaldehyde (R12696, EC 4.1.2.17). Catalysed by L-fuculose-phosphate aldolase: GZL_00325, GZL_06659.
  Demethylmenaquinol <=> Menaquinol. Demethylmenaquinol + S-Adenosyl-L-methionine <=> Menaquinol + S-Adenosyl-L-homocysteine (R09736, EC 2.1.1.163). Catalysed by demethylmenaquinone methyltransferase / 2-methoxy-6-polyprenyl-1,4-benzoquinol methylase: GZL_04994.
  4-Hydroxybenzoate + all-trans-Polyprenyl diphosphate <=> 4-Hydroxy-3-polyprenylbenzoate. all-trans-Polyprenyl diphosphate + 4-Hydroxybenzoate <=> 4-Hydroxy-3-polyprenylbenzoate + Diphosphate (R05000, EC 2.5.1.39). Catalysed by 4-hydroxybenzoate polyprenyltransferase: GZL_04973.
  4-Hydroxy-3-polyprenylbenzoate <=> 2-Polyprenylphenol. 2-Polyprenylphenol + CO2 <=> 4-Hydroxy-3-polyprenylbenzoate (R04985, EC 4.1.1.98). Catalysed by 4-hydroxy-3-polyprenylbenzoate decarboxylase: GZL_04972; flavin prenyltransferase: GZL_04976, GZL_07101.
  2-Methoxy-6-all-trans-polyprenyl-1,4-benzoquinol <=> 5-Methoxy-2-methyl-3-(all-trans-polyprenyl)benzene-1,4-diol. S-Adenosyl-L-methionine + 2-Methoxy-6-all-trans-polyprenyl-1,4-benzoquinol <=> S-Adenosyl-L-homocysteine + 5-Methoxy-2-methyl-3-(all-trans-polyprenyl)benzene-1,4-diol (R09737, EC 2.1.1.201). Catalysed by demethylmenaquinone methyltransferase / 2-methoxy-6-polyprenyl-1,4-benzoquinol methylase: GZL_04994.
  UDP-glucose <=> UDP-glucuronate. UDP-glucose + H2O + 2 NAD+ <=> UDP-glucuronate + 2 NADH + 2 H+ (R00286, EC 1.1.1.22). Catalysed by UDPglucose 6-dehydrogenase: GZL_05407.
  D-Xylulose <=> D-Xylulose 5-phosphate. ATP + D-Xylulose <=> ADP + D-Xylulose 5-phosphate (R01639, EC 2.7.1.17). Catalysed by xylulokinase: GZL_01843, GZL_05966, GZL_09072.
  trans-Cinnamate <=> cis-3-(3-Carboxyethenyl)-3,5-cyclohexadiene-1,2-diol. trans-Cinnamate + Oxygen + NADH + H+ <=> cis-3-(3-Carboxyethenyl)-3,5-cyclohexadiene-1,2-diol + NAD+ (R06783, EC 1.14.12.19). Catalysed by 3-phenylpropionate/trans-cinnamate dioxygenase ferredoxin reductase component: GZL_05962, GZL_06410, GZL_08483, GZL_08627; 3-phenylpropionate/trans-cinnamate dioxygenase ferredoxin component: GZL_06610, GZL_07817.
  trans-3-Hydroxycinnamate <=> trans-2,3-Dihydroxycinnamate. trans-3-Hydroxycinnamate + Oxygen + NADH + H+ <=> trans-2,3-Dihydroxycinnamate + H2O + NAD+ (R06787, EC 1.14.13.127). Catalysed by 3-(3-hydroxy-phenyl)propionate hydroxylase: GZL_02980.
  L-Galactose <=> L-Galactono-1,4-lactone. L-Galactose + NAD+ <=> L-Galactono-1,4-lactone + NADH + H+ (R07675, EC 1.1.1.122). Catalysed by D-threo-aldose 1-dehydrogenase: GZL_07001, GZL_09088.
  Oxaloacetate <=> L-Aspartate. L-Aspartate + 2-Oxoglutarate <=> Oxaloacetate + L-Glutamate (R00355, EC 2.6.1.1). Catalysed by aspartate aminotransferase: GZL_05055.
  Pyruvate <=> L-Alanine. L-Alanine + 2-Oxoglutarate <=> Pyruvate + L-Glutamate (R00258, EC 2.6.1.2). Catalysed by alanine-synthesizing transaminase: GZL_01886, GZL_03683.
  20-Oxo-5-O-beta-mycaminosyltylactone <=> 5-O-beta-D-Mycaminosyltylonolide. 20-Oxo-5-O-beta-mycaminosyltylactone + 2 Reduced ferredoxin + 2 H+ + Oxygen <=> 5-O-beta-D-Mycaminosyltylonolide + 2 Oxidized ferredoxin + H2O (R10656, EC 1.14.15.34). Catalysed by 20-oxo-5-O-mycaminosyltylactone 23-monooxygenase: GZL_03700.
  (6Z,9Z,12Z,15Z,18Z,21Z)-Tetracosahexaenoyl-CoA => (2E,6Z,9Z,12Z,15Z,18Z,21Z)-Tetracosaheptaenoyl-CoA. (6Z,9Z,12Z,15Z,18Z,21Z)-Tetracosahexaenoyl-CoA + Oxygen <=> (2E,6Z,9Z,12Z,15Z,18Z,21Z)-Tetracosaheptaenoyl-CoA + Hydrogen peroxide (R07934, EC 1.3.3.6). Catalysed by acyl-CoA oxidase: GZL_08643.
  (6Z,9Z,12Z,15Z,18Z)-Tetracosapentaenoyl-CoA => (2E,6Z,9Z,12Z,15Z,18Z)-Tetracosahexaenoyl-CoA. (6Z,9Z,12Z,15Z,18Z)-Tetracosapentaenoyl-CoA + Oxygen <=> (2E,6Z,9Z,12Z,15Z,18Z)-Tetracosahexaenoyl-CoA + Hydrogen peroxide (R07950, EC 1.3.3.6). Catalysed by acyl-CoA oxidase: GZL_08643.
  N-Acetyl-L-citrulline <=> L-Citrulline. N-Acetyl-L-citrulline + H2O <=> Acetate + L-Citrulline (R09107, EC 3.5.1.16). Catalysed by acetylornithine deacetylase: GZL_08197.
  Anthraniloyl-CoA <=> 2-Methylquinolin-4-ol. Anthraniloyl-CoA + 2 Malonyl-CoA <=> 2-Methylquinolin-4-ol + 3 CO2 + 3 CoA (R12049, EC 2.3.1.-). Catalysed by acyl carrier protein: GZL_00533, GZL_01426, GZL_01502, GZL_06099, GZL_08509, GZL_08639, GZL_08976, GZL_09033.
  Indoleglycerol phosphate <=> Indole. Indoleglycerol phosphate <=> Indole + D-Glyceraldehyde 3-phosphate (R02340, EC 4.2.1.20). Catalysed by tryptophan synthase alpha chain: GZL_06488; tryptophan synthase beta chain: GZL_06487.
  Acetate <=> Acetyl-CoA. ATP + Acetate + CoA <=> AMP + Diphosphate + Acetyl-CoA (R00235, EC 6.2.1.1). Catalysed by acetyl-CoA synthetase: GZL_04365.
  D-Glucose 1-phosphate <=> UDP-glucose. UTP + D-Glucose 1-phosphate <=> Diphosphate + UDP-glucose (R00289, EC 2.7.7.9). Catalysed by UTP--glucose-1-phosphate uridylyltransferase: GZL_05259.
  5,10-Methylenetetrahydrofolate <=> 5-Methyltetrahydrofolate. 5-Methyltetrahydrofolate + NAD+ <=> 5,10-Methylenetetrahydrofolate + NADH + H+ (R07168, EC 1.5.1.54). Catalysed by methylenetetrahydrofolate reductase (NADH): GZL_06413.
  2-Oxo-3-hydroxy-4-phosphobutanoate <=> O-Phospho-4-hydroxy-L-threonine. O-Phospho-4-hydroxy-L-threonine + 2-Oxoglutarate <=> 2-Oxo-3-hydroxy-4-phosphobutanoate + L-Glutamate (R05085, EC 2.6.1.52). Catalysed by phosphoserine aminotransferase: GZL_03988.
  Pyridoxine phosphate <=> Pyridoxal phosphate. Pyridoxine phosphate + Oxygen <=> Hydrogen peroxide + Pyridoxal phosphate (R00278, EC 1.4.3.5). Catalysed by pyridoxamine 5'-phosphate oxidase: GZL_03965, GZL_05156.
  L-4-Hydroxyphenylglycine + L-Arginine + L-Serine <=> Nocardicin G. 5 ATP + 3 L-4-Hydroxyphenylglycine + L-Arginine + L-Serine + H2O <=> 5 AMP + 5 Diphosphate + Nocardicin G + L-4-Hydroxyphenylglycyl-L-arginine (R10880). Catalysed by MbtH protein: GZL_00058, GZL_02924, GZL_07295, GZL_08294, GZL_09355.
  D-Galactonate <=> 2-Dehydro-3-deoxy-D-galactonate. D-Galactonate <=> 2-Dehydro-3-deoxy-D-galactonate + H2O (R03033, EC 4.2.1.6). Catalysed by galactonate dehydratase: GZL_06132.
  O-Phospho-L-serine <=> N-[(2S)-2-Amino-2-carboxyethyl]-L-glutamate. O-Phospho-L-serine + L-Glutamate <=> N-[(2S)-2-Amino-2-carboxyethyl]-L-glutamate + Orthophosphate (R11705, EC 2.5.1.140). Catalysed by N-(2-amino-2-carboxyethyl)-L-glutamate synthase: GZL_07298.
  Thiamin monophosphate <=> Thiamine. Thiamin monophosphate + H2O <=> Thiamine + Orthophosphate (R02135, EC 3.1.3.1, 3.1.3.100). Catalysed by alkaline phosphatase: GZL_00863; ribosome biogenesis GTPase / thiamine phosphate phosphatase: GZL_02661, GZL_03492.
  L-Tryptophan <=> Tryptamine. L-Tryptophan <=> Tryptamine + CO2 (R00685, EC 4.1.1.105, 4.1.1.28). Catalysed by aromatic-L-amino-acid/L-tryptophan decarboxylase: GZL_02222, GZL_08019.
  2-trans,6-trans-Farnesal <=> Farnesoic acid. 2-trans,6-trans-Farnesal + NAD+ + H2O <=> Farnesoic acid + NADH + H+ (R08146, EC 1.2.1.3). Catalysed by aldehyde dehydrogenase (NAD+): GZL_00290, GZL_00686, GZL_03769, GZL_04301, GZL_06181, GZL_06821.
  L-Threonine <=> 2-Oxobutanoate. L-Threonine <=> 2-Oxobutanoate + Ammonia (R00996, EC 4.3.1.19). Catalysed by threonine dehydratase: GZL_03727.
  (Gal)1 (GlcNAc)2 (S)1 <=> (Gal)1 (GlcNAc)1 (S)1. G13074 + H2O <=> G01391 + N-Acetyl-D-glucosamine (R07809, EC 3.2.1.52). Catalysed by hexosaminidase: GZL_03818, GZL_05516, GZL_05649.
  (Gal)1 (GlcNAc)2 (S)2 <=> (Gal)1 (GlcNAc)1 (S)1. G13073 + H2O <=> G01391 + N-Acetyl-D-glucosamine 6-sulfate (R07810, EC 3.2.1.52). Catalysed by hexosaminidase: GZL_03818, GZL_05516, GZL_05649.
  L-Cystathionine <=> L-Cysteine. L-Cystathionine + H2O <=> L-Cysteine + Ammonia + 2-Oxobutanoate (R01001, EC 4.4.1.1). Catalysed by cystathionine gamma-lyase: GZL_04627.
  N-Acetyl-D-mannosamine 6-phosphate <=> N-Acetylneuraminate 9-phosphate. N-Acetylneuraminate 9-phosphate + Orthophosphate <=> N-Acetyl-D-mannosamine 6-phosphate + Phosphoenolpyruvate + H2O (R04435, EC 2.5.1.56). Catalysed by N-acetylneuraminate synthase: GZL_03800.
  L-Tyrosine <=> Tyramine. L-Tyrosine <=> Tyramine + CO2 (R00736, EC 4.1.1.28). Catalysed by aromatic-L-amino-acid/L-tryptophan decarboxylase: GZL_02222, GZL_08019.
  Very-long-chain acyl-CoA <=> Very-long-chain alpha-carboxyacyl-CoA. ATP + Very-long-chain acyl-CoA + HCO3- <=> ADP + Orthophosphate + Very-long-chain alpha-carboxyacyl-CoA (R13256, EC 6.4.1.-). Catalysed by acetyl-CoA/propionyl-CoA/long-chain acyl-CoA carboxylase, biotin carboxylase, biotin carboxyl carrier protein: GZL_03756; propionyl-CoA/long-chain acyl-CoA carboxylase carboxyl transferase subunit: GZL_03747; acyl-CoA carboxylase epsilon subunit: GZL_03748.
  (2R)-3-Sulfolactate <=> 3-Sulfopyruvate. (2R)-3-Sulfolactate + NAD+ <=> 3-Sulfopyruvate + NADH + H+ (R07136, EC 1.1.1.37). Catalysed by malate dehydrogenase: GZL_03869.
  L-Arginine <=> L-Ornithine + Urea. L-Arginine + H2O <=> L-Ornithine + Urea (R00551, EC 3.5.3.1). Catalysed by arginase: GZL_02297.
  Propanoyl-CoA <=> Propenoyl-CoA. Propanoyl-CoA + Oxygen <=> Propenoyl-CoA + Hydrogen peroxide (R12356, EC 1.3.3.6). Catalysed by acyl-CoA oxidase: GZL_08643.
  3-Oxopropanoate <=> Acetyl-CoA. 3-Oxopropanoate + CoA + NAD+ <=> Acetyl-CoA + CO2 + NADH + H+ (R00705, EC 1.2.1.18, 1.2.1.27). Catalysed by malonate-semialdehyde dehydrogenase (acetylating) / methylmalonate-semialdehyde dehydrogenase: GZL_05704, GZL_08095.
  3-Oxopropanoate <=> Acetyl-CoA. 3-Oxopropanoate + CoA + NADP+ <=> Acetyl-CoA + CO2 + NADPH + H+ (R00706, EC 1.2.1.18). Catalysed by malonate-semialdehyde dehydrogenase (acetylating) / methylmalonate-semialdehyde dehydrogenase: GZL_05704, GZL_08095.
  Palmitoyl-CoA <=> 3-Dehydrosphinganine. Palmitoyl-CoA + L-Serine <=> 3-Dehydrosphinganine + CoA + CO2 (R01281, EC 2.3.1.50). Catalysed by serine palmitoyltransferase: GZL_00531.
  Octaketide bicyclic intermediate <=> (S)-Chiral alcohol. Octaketide bicyclic intermediate + NADPH + H+ <=> (S)-Chiral alcohol + NADP+ (R09306, EC 1.1.1.-). Catalysed by ketoreductase RED1: GZL_01083, GZL_08371.
  (S)-Chiral alcohol <=> (S)-Hemiketal (R09307). Catalysed by ketoreductase RED1: GZL_01083, GZL_08371.
  (S)-Hemiketal <=> (S)-DNPA. (S)-Hemiketal <=> (S)-DNPA + H2O (R09308, EC 4.2.1.-). Catalysed by ketoreductase RED1: GZL_01083, GZL_08371.
  5-Carboxymethyl-2-hydroxymuconate <=> 5-Carboxy-2-oxohept-3-enedioate (R04379, EC 5.3.3.10). Catalysed by 5-carboxymethyl-2-hydroxymuconate isomerase: GZL_00818, GZL_08681.
  Ascorbate <=> L-Ascorbate 6-phosphate. Protein N(pi)-phospho-L-histidine + Ascorbate <=> Protein histidine + L-Ascorbate 6-phosphate (R07671, EC 2.7.1.194). Catalysed by ascorbate PTS system EIIA or EIIAB component: GZL_02837; ascorbate PTS system EIIC component: GZL_02836.
  (GalNAc)2 (GlcA)1 (S)1 <=> DWA-2. G13043 + H2O <=> DWA-2 + N-Acetylgalactosamine (R07824, EC 3.2.1.35). Catalysed by hyaluronoglucosaminidase: GZL_01022, GZL_02592, GZL_05761.
  dTDP-3-methyl-4-oxo-2,6-dideoxy-D-glucose <=> dTDP-3-methyl-4-oxo-2,6-dideoxy-L-allose (R08934, EC 5.1.3.-). Catalysed by NDP-hexose 5-epimerase: GZL_01618.
  3-Aminopropanal <=> beta-Alanine. 3-Aminopropanal + NAD+ + H2O <=> beta-Alanine + NADH + H+ (R00904, EC 1.2.1.3). Catalysed by aldehyde dehydrogenase (NAD+): GZL_00290, GZL_00686, GZL_03769, GZL_04301, GZL_06181, GZL_06821.
  L-Aspartate <=> (2S)-2-Nitrobutanedioate. L-Aspartate + 3 NADPH + 3 H+ + 3 Oxygen <=> (2S)-2-Nitrobutanedioate + 3 NADP+ + 4 H2O (R12907, EC 1.14.13.248). Catalysed by L-aspartate N-monooxygenase (nitrosuccinate-forming): GZL_06149, GZL_07531.
  (2S)-2-Nitrobutanedioate <=> Nitrite. (2S)-2-Nitrobutanedioate <=> Fumarate + Nitrite (R12947, EC 4.3.99.5). Catalysed by nitrosuccinate lyase: GZL_07532.
  8-Amino-7-(carboxyamino)nonanoate <=> Dethiobiotin. 8-Amino-7-(carboxyamino)nonanoate + ATP <=> Dethiobiotin + ADP + Orthophosphate (R12934, EC 6.3.3.3). Catalysed by dethiobiotin synthetase: GZL_01343.
  D-Glucose 1-phosphate <=> CDP-glucose. CTP + D-Glucose 1-phosphate <=> Diphosphate + CDP-glucose (R00956, EC 2.7.7.33). Catalysed by glucose-1-phosphate cytidylyltransferase: GZL_08280.
  CDP-4-dehydro-6-deoxy-D-glucose <=> CDP-4-dehydro-3,6-dideoxy-D-glucose. CDP-4-dehydro-3,6-dideoxy-D-glucose + NAD+ + H2O <=> CDP-4-dehydro-6-deoxy-D-glucose + NADH + H+ (R03391, EC 1.17.1.1). Catalysed by CDP-4-dehydro-6-deoxyglucose reductase, E1: GZL_00041, GZL_09372.
  CDP-4-dehydro-6-deoxy-D-glucose <=> CDP-4-dehydro-3,6-dideoxy-D-glucose. CDP-4-dehydro-3,6-dideoxy-D-glucose + NADP+ + H2O <=> CDP-4-dehydro-6-deoxy-D-glucose + NADPH + H+ (R03392, EC 1.17.1.1). Catalysed by CDP-4-dehydro-6-deoxyglucose reductase, E1: GZL_00041, GZL_09372.
  UDP-N-acetyl-alpha-D-glucosamine <=> UDP-N-acetyl-2-amino-2-deoxy-D-glucuronate. UDP-N-acetyl-alpha-D-glucosamine + 2 NAD+ + H2O <=> UDP-N-acetyl-2-amino-2-deoxy-D-glucuronate + 2 NADH + 2 H+ (R00421, EC 1.1.1.136). Catalysed by UDP-N-acetyl-D-glucosamine dehydrogenase: GZL_05135.
  Decaprenol phosphate + UDP-N-acetyl-D-glucosamine <=> GlcNAc-pyrophosphoryldecaprenol. UDP-N-acetyl-D-glucosamine + Decaprenol phosphate <=> UMP + GlcNAc-pyrophosphoryldecaprenol (R12075, EC 2.7.8.35). Catalysed by UDP-GlcNAc:undecaprenyl-phosphate/decaprenyl-phosphate GlcNAc-1-phosphate transferase: GZL_03381.
  1D-myo-Inositol 3-phosphate <=> myo-Inositol. 1D-myo-Inositol 3-phosphate + H2O <=> myo-Inositol + Orthophosphate (R01187, EC 3.1.3.25). Catalysed by myo-inositol-1(or 4)-monophosphatase: GZL_00465, GZL_02870, GZL_08336.
  5-Hydroxy-L-tryptophan <=> Serotonin. 5-Hydroxy-L-tryptophan <=> Serotonin + CO2 (R02701, EC 4.1.1.28). Catalysed by aromatic-L-amino-acid/L-tryptophan decarboxylase: GZL_02222, GZL_08019.
  3,4-Dihydroxy-L-phenylalanine <=> Dopamine. 3,4-Dihydroxy-L-phenylalanine <=> Dopamine + CO2 (R02080, EC 4.1.1.28). Catalysed by aromatic-L-amino-acid/L-tryptophan decarboxylase: GZL_02222, GZL_08019.
  L-Arginine <=> Guanidinoacetate. L-Arginine + Glycine <=> L-Ornithine + Guanidinoacetate (R00565, EC 2.1.4.1). Catalysed by glycine amidinotransferase: GZL_00895.
  2-Oxo-2,3-dihydrofuran-5-acetate <=> 3-Oxoadipate. 2-Oxo-2,3-dihydrofuran-5-acetate + H2O <=> 3-Oxoadipate (R02991, EC 3.1.1.24). Catalysed by 3-oxoadipate enol-lactonase: GZL_07095, GZL_08182; 3-oxoadipate enol-lactonase / 4-carboxymuconolactone decarboxylase: GZL_02577.
  1-Acyl-sn-glycerol 3-phosphate <=> Phosphatidate. Phosphatidate + CoA <=> 1-Acyl-sn-glycerol 3-phosphate + Acyl-CoA (R02241, EC 2.3.1.51). Catalysed by 1-acyl-sn-glycerol-3-phosphate acyltransferase: GZL_01320, GZL_06394, GZL_06760, GZL_07132, GZL_09195.
  2-Hydroxy-5-methyl-1-naphthoate <=> 2,7-Dihydroxy-5-methyl-1-naphthoate. 2-Hydroxy-5-methyl-1-naphthoate + 2 Reduced ferredoxin + 2 H+ + Oxygen <=> 2,7-Dihydroxy-5-methyl-1-naphthoate + 2 Oxidized ferredoxin + H2O (R10796, EC 1.14.15.31). Catalysed by 2-hydroxy-5-methyl-1-naphthoate 7-hydroxylase: GZL_05877, GZL_08215.
  (S)-beta-Tyrosyl-[pcp] <=> (S)-3-Chloro-beta-tyrosyl-[pcp]. (S)-beta-Tyrosyl-[pcp] + FADH2 + Cl- + Oxygen + H+ <=> (S)-3-Chloro-beta-tyrosyl-[pcp] + FAD + 2 H2O (R11368, EC 1.14.19.-). Catalysed by FAD-dependent halogenase: GZL_07290.
  cis-4-Hydroxy-D-proline <=> 1-Pyrroline-4-hydroxy-2-carboxylate. cis-4-Hydroxy-D-proline + Acceptor <=> 1-Pyrroline-4-hydroxy-2-carboxylate + Reduced acceptor (R11428, EC 1.5.99.-). Catalysed by D-hydroxyproline dehydrogenase subunit beta: GZL_01774; D-hydroxyproline dehydrogenase subunit alpha: GZL_01776.
  1-Pyrroline-4-hydroxy-2-carboxylate <=> 2,5-Dioxopentanoate. 1-Pyrroline-4-hydroxy-2-carboxylate + H2O <=> 2,5-Dioxopentanoate + Ammonia (R02280, EC 3.5.4.22). Catalysed by 1-pyrroline-4-hydroxy-2-carboxylate deaminase: GZL_01777.
